De Novo Triacylglycerol Biosynthesis TG(20:0/a-13:0/i-14:0) (SMP0101978, PW103018)

Organism: Mus musculus
Category: Metabolic
Propagated by homology from PW034846

Reactions and transport:
1. NADH + Dihydroxyacetone phosphate + Hydrogen Ion => NAD + Glycerol 3-phosphate; enzyme: Glycerol-3-phosphate dehydrogenase [NAD(+)], cytoplasmic (Gpd1)
2. Eicosanoyl-CoA + Glycerol 3-phosphate => Coenzyme A + LPA(20:0/0:0); enzyme: Glycerol-3-phosphate acyltransferase 1, mitochondrial (Gpam)
3. Transport: LPA(20:0/0:0) [Mitochondrial Outer Membrane] => LPA(20:0/0:0) [Endoplasmic Reticulum Membrane]
4. Anteisotridecanoyl-CoA + LPA(20:0/0:0) => Coenzyme A + PA(20:0/a-13:0); enzyme: 1-acyl-sn-glycerol-3-phosphate acyltransferase beta (Agpat2)
5. PA(20:0/a-13:0) + Water => Phosphate + DG(20:0/a-13:0/0:0); enzyme: Phosphatidate phosphatase LPIN1 (Lpin1)
6. Isotetradecanoyl-CoA + DG(20:0/a-13:0/0:0) => Coenzyme A + TG(20:0/a-13:0/i-14:0); enzyme: Diacylglycerol O-acyltransferase 1 (Dgat1)

Linked pathways:
Glycolysis via Dihydroxyacetone phosphate

Proteins:
Diacylglycerol O-acyltransferase 1 (Dgat1, Q9Z2A7); Glycerol-3-phosphate acyltransferase 1, mitochondrial (Gpam, Q61586); Phosphatidate phosphatase LPIN1 (Lpin1, Q91ZP3); 1-acyl-sn-glycerol-3-phosphate acyltransferase beta (Agpat2, Q8K3K7); Glycerol-3-phosphate dehydrogenase [NAD(+)], cytoplasmic (Gpd1, P13707)

Metabolites:
Anteisotridecanoyl-CoA; Coenzyme A; DG(20:0/a-13:0/0:0); Dihydroxyacetone phosphate; Eicosanoyl-CoA; Glycerol 3-phosphate; Hydrogen Ion; Isotetradecanoyl-CoA; LPA(20:0/0:0); NAD; NADH; PA(20:0/a-13:0); Phosphate; TG(20:0/a-13:0/i-14:0); Water

Summary:
A triglyceride (TG, triacylglycerol, TAG, or triacylglyceride) is an ester derived from glycerol and three fatty acids. Triglycerides are the main constituents of body fat in humans and other animals, as well as vegetable fat. They are also present in the blood to enable the bidirectional transference of adipose fat and blood glucose from the liver, and are a major component of human skin oils (Wikipedia). De novo biosynthesis of triglycerides is also known as the phosphatidic acid pathway, and it is mainly associated with the liver and adipose tissue. All membrane-localized enzymes are coloured dark green in the image. First, dihydroxyacetone phosphate (or glycerone phosphate) from glycolysis is used by the cytosolic enzyme glycerol-3-phosphate dehydrogenase [NAD(+)] to synthesize sn-glycerol 3-phosphate. Second, the mitochondrial outer membrane enzyme glycerol-3-phosphate acyltransferase esterifies an acyl-group to the sn-1 position of sn-glycerol 3-phosphate to form 1-acyl-sn-glycerol 3-phosphate (lysophosphatidic acid or LPA). The next three steps are localized to the endoplasmic reticulum membrane. The enzyme 1-acyl-sn-glycerol-3-phosphate acyltransferase converts LPA into phosphatidic acid (1,2-diacyl-sn-glycerol 3-phosphate) by esterifying an acyl-group to the sn-2 position of the glycerol backbone. Next, magnesium-dependent phosphatidate phosphatase catalyzes the conversion of phosphatidic acid into diacylglycerol. Last, the enzyme diacylglycerol O-acyltransferase synthesizes triacylglycerol from diacylglycerol and a fatty acyl-CoA.

References:
PMID 8944226